Cardiolipin Biosynthesis CL(i-14:0/17:0/i-18:0/23:0) (SMP0237539)

Organism: Homo sapiens
Category: Metabolite Pathway / Metabolic

Reactions among these elements
1. Dihydroxyacetone phosphate + NADH => Glycerol 3-phosphate + NAD; catalyst: Glycerol-3-phosphate dehydrogenase [NAD(+)], cytoplasmic (GPD1)
2. Isotetradecanoyl-CoA + Glycerol 3-phosphate => Coenzyme A + LysoPA(i-14:0/0:0); catalyst: Glycerol-3-phosphate acyltransferase (GPAM)

Proteins
Glycerol-3-phosphate dehydrogenase [NAD(+)], cytoplasmic (GPD1, P21695); 1-Acyl-sn-glycerol-3-phosphate acyltransferase epsilon (AGPAT5, Q9NUQ2); Phosphatidate cytidylyltransferase 2 (CDS2, O95674); CDP-diacylglycerol--glycerol-3-phosphate 3-phosphatidyltransferase, mitochondrial (PGS1, Q32NB8); Phosphatidylglycerophosphatase and protein-tyrosine phosphatase 1 (PTPMT1, Q8WUK0); Cardiolipin synthase (CRLS1, Q9UJA2); Glycerol-3-phosphate acyltransferase

Genes in the diagram
GPAM

Metabolites
Coenzyme A; Cytidine monophosphate; Cytidine triphosphate; Dihydroxyacetone phosphate; Glycerol 3-phosphate; Heptadecanoyl-CoA; Hydrogen Ion; Isotetradecanoyl-CoA; LysoPA(i-14:0/0:0); NAD; NADH; PG(16:0/16:0); Phosphate; Pyrophosphate; Water

Summary
Cardiolipin (CL) is an important component of the inner mitochondrial membrane where it constitutes about 20% of the total lipid composition. It is essential for the optimal function of numerous enzymes that are involved in mitochondrial energy metabolism (Wikipedia). Cardiolipin biosynthesis occurs mainly in the mitochondria, but there also exists an alternative synthesis route for CDP-diacylglycerol that takes place in the endoplasmic reticulum. This second route may supplement this pathway. All membrane-localized enzymes are coloured dark green in the image. First, dihydroxyacetone phosphate (or glycerone phosphate) from glycolysis is used by the cytosolic enzyme glycerol-3-phosphate dehydrogenase [NAD(+)] to synthesize sn-glycerol 3-phosphate. Second, the mitochondrial outer membrane enzyme glycerol-3-phosphate acyltransferase esterifies an acyl-group to the sn-1 position of sn-glycerol 3-phosphate to form 1-acyl-sn-glycerol 3-phosphate (lysophosphatidic acid or LPA). Third, the enzyme 1-acyl-sn-glycerol-3-phosphate acyltransferase converts LPA into phosphatidic acid (PA or 1,2-diacyl-sn-glycerol 3-phosphate) by esterifying an acyl-group to the sn-2 position of the glycerol backbone. PA is then transferred to the inner mitochondrial membrane to continue cardiolipin synthesis. Fourth, magnesium-dependent phosphatidate cytidylyltransferase catalyzes the conversion of PA into CDP-diacylglycerol. Fifth, CDP-diacylglycerol--glycerol-3-phosphate 3-phosphatidyltransferase synthesizes phosphatidylglycerophosphate (PGP). Sixth, phosphatidylglycerophosphatase and protein-tyrosine phosphatase dephosphorylates PGP to form phosphatidylglycerol (PG). Last, cardiolipin synthase catalyzes the synthesis of cardiolipin by transferring a phosphatidyl group from a second CDP-diacylglycerol to PG. It requires a divalent metal cation cofactor.

References
PMID 16678169, PMID 21173190, PMID 22409430, PMID 18238778, PMID 24549054, PMID 7772607, PMID 14702039, PMID 17974005